# Fatty acid metabolism - Flavobacterium arcticum
KEGG pathway fat01212
Organism: Flavobacterium arcticum (Prokaryotes > Bacteria > Bacteroidota > Flavobacterium)
Derived from the reference map by orthology, which does not show that the pathway is active here.
Class: Pathway map

Fatty acid biosynthesis, elongation (module M00083, complete in this genome):
(1) Acetyl-[acyl-carrier protein] + Malonyl-[acyl-carrier protein] => Acetoacetyl-[acp]. Acetyl-[acyl-carrier protein] + Malonyl-[acyl-carrier protein] <=> Acetoacetyl-[acp] + CO2 + Acyl-carrier protein (R04355, EC 2.3.1.179). Catalysed by 3-oxoacyl-[acyl-carrier-protein] synthase II: fabF (DVK85_06975).
(2) Acetoacetyl-[acp] => (3R)-3-Hydroxybutanoyl-[acyl-carrier protein]. (3R)-3-Hydroxybutanoyl-[acyl-carrier protein] + NADP+ <=> Acetoacetyl-[acp] + NADPH + H+ (R04533, EC 1.1.1.100). Catalysed by 3-oxoacyl-[acyl-carrier protein] reductase: fabG (DVK85_09645), DVK85_12260.
(3) (3R)-3-Hydroxybutanoyl-[acyl-carrier protein] => But-2-enoyl-[acyl-carrier protein]. (3R)-3-Hydroxybutanoyl-[acyl-carrier protein] <=> But-2-enoyl-[acyl-carrier protein] + H2O (R04428, EC 4.2.1.59). Catalysed by UDP-3-O-[3-hydroxymyristoyl] N-acetylglucosamine deacetylase / 3-hydroxyacyl-[acyl-carrier-protein] dehydratase: DVK85_10290.
(4) But-2-enoyl-[acyl-carrier protein] => Butyryl-[acp]. Butyryl-[acp] + NAD+ <=> But-2-enoyl-[acyl-carrier protein] + NADH + H+ (R04429, EC 1.3.1.9). Catalysed by enoyl-[acyl-carrier protein] reductase I: DVK85_08855; enoyl-[acyl-carrier protein] reductase / trans-2-enoyl-CoA reductase (NAD+): DVK85_08850; enoyl-[acyl-carrier protein] reductase II: DVK85_10120. Alternatively: Butyryl-[acp] + NADP+ <=> But-2-enoyl-[acyl-carrier protein] + NADPH + H+ (R04430, EC 1.3.1.10). Catalysed by enoyl-[acyl-carrier protein] reductase I: DVK85_08855.
(5) Butyryl-[acp] + Malonyl-[acyl-carrier protein] => 3-Oxohexanoyl-[acp]. Butyryl-[acp] + Malonyl-[acyl-carrier protein] <=> 3-Oxohexanoyl-[acp] + CO2 + Acyl-carrier protein (R04952, EC 2.3.1.179). Catalysed by 3-oxoacyl-[acyl-carrier-protein] synthase II: fabF.
(6) 3-Oxohexanoyl-[acp] => (3R)-3-Hydroxyhexanoyl-[acyl-carrier protein]. (3R)-3-Hydroxyhexanoyl-[acyl-carrier protein] + NADP+ <=> 3-Oxohexanoyl-[acp] + NADPH + H+ (R04953, EC 1.1.1.100). Catalysed by 3-oxoacyl-[acyl-carrier protein] reductase: fabG, DVK85_12260.
(7) (3R)-3-Hydroxyhexanoyl-[acyl-carrier protein] => trans-Hex-2-enoyl-[acp]. (3R)-3-Hydroxyhexanoyl-[acyl-carrier protein] <=> trans-Hex-2-enoyl-[acp] + H2O (R04954, EC 4.2.1.59). Catalysed by UDP-3-O-[3-hydroxymyristoyl] N-acetylglucosamine deacetylase / 3-hydroxyacyl-[acyl-carrier-protein] dehydratase: DVK85_10290.
(8) trans-Hex-2-enoyl-[acp] => Hexanoyl-[acp]. Hexanoyl-[acp] + NAD+ <=> trans-Hex-2-enoyl-[acp] + NADH + H+ (R04955, EC 1.3.1.9). Catalysed by enoyl-[acyl-carrier protein] reductase I: DVK85_08855; enoyl-[acyl-carrier protein] reductase / trans-2-enoyl-CoA reductase (NAD+): DVK85_08850; enoyl-[acyl-carrier protein] reductase II: DVK85_10120. Alternatively: Hexanoyl-[acp] + NADP+ <=> trans-Hex-2-enoyl-[acp] + NADPH + H+ (R04956, EC 1.3.1.10). Catalysed by enoyl-[acyl-carrier protein] reductase I: DVK85_08855.
(9) Hexanoyl-[acp] + Malonyl-[acyl-carrier protein] => 3-Oxooctanoyl-[acp]. Hexanoyl-[acp] + Malonyl-[acyl-carrier protein] <=> 3-Oxooctanoyl-[acp] + CO2 + Acyl-carrier protein (R04957, EC 2.3.1.179). Catalysed by 3-oxoacyl-[acyl-carrier-protein] synthase II: fabF.
(10) 3-Oxooctanoyl-[acp] => (3R)-3-Hydroxyoctanoyl-[acyl-carrier protein]. (3R)-3-Hydroxyoctanoyl-[acyl-carrier protein] + NADP+ <=> 3-Oxooctanoyl-[acp] + NADPH + H+ (R04536, EC 1.1.1.100). Catalysed by 3-oxoacyl-[acyl-carrier protein] reductase: fabG, DVK85_12260.
(11) (3R)-3-Hydroxyoctanoyl-[acyl-carrier protein] => trans-Oct-2-enoyl-[acp]. (3R)-3-Hydroxyoctanoyl-[acyl-carrier protein] <=> trans-Oct-2-enoyl-[acp] + H2O (R04537, EC 4.2.1.59). Catalysed by UDP-3-O-[3-hydroxymyristoyl] N-acetylglucosamine deacetylase / 3-hydroxyacyl-[acyl-carrier-protein] dehydratase: DVK85_10290.
(12) trans-Oct-2-enoyl-[acp] => Octanoyl-[acp]. Octanoyl-[acp] + NAD+ <=> trans-Oct-2-enoyl-[acp] + NADH + H+ (R04958, EC 1.3.1.9). Catalysed by enoyl-[acyl-carrier protein] reductase I: DVK85_08855; enoyl-[acyl-carrier protein] reductase / trans-2-enoyl-CoA reductase (NAD+): DVK85_08850; enoyl-[acyl-carrier protein] reductase II: DVK85_10120. Alternatively: Octanoyl-[acp] + NADP+ <=> trans-Oct-2-enoyl-[acp] + NADPH + H+ (R04959, EC 1.3.1.10). Catalysed by enoyl-[acyl-carrier protein] reductase I: DVK85_08855.
(13) Octanoyl-[acp] + Malonyl-[acyl-carrier protein] => 3-Oxodecanoyl-[acp]. Octanoyl-[acp] + Malonyl-[acyl-carrier protein] <=> 3-Oxodecanoyl-[acp] + CO2 + Acyl-carrier protein (R04960, EC 2.3.1.179). Catalysed by 3-oxoacyl-[acyl-carrier-protein] synthase II: fabF.
(14) 3-Oxodecanoyl-[acp] => (3R)-3-Hydroxydecanoyl-[acyl-carrier protein]. (3R)-3-Hydroxydecanoyl-[acyl-carrier protein] + NADP+ <=> 3-Oxodecanoyl-[acp] + NADPH (R04534, EC 1.1.1.100). Catalysed by 3-oxoacyl-[acyl-carrier protein] reductase: fabG, DVK85_12260.
(15) (3R)-3-Hydroxydecanoyl-[acyl-carrier protein] => trans-Dec-2-enoyl-[acp]. (3R)-3-Hydroxydecanoyl-[acyl-carrier protein] <=> trans-Dec-2-enoyl-[acp] + H2O (R04535, EC 4.2.1.59). Catalysed by UDP-3-O-[3-hydroxymyristoyl] N-acetylglucosamine deacetylase / 3-hydroxyacyl-[acyl-carrier-protein] dehydratase: DVK85_10290.
(16) trans-Dec-2-enoyl-[acp] => Decanoyl-[acp]. Decanoyl-[acp] + NAD+ <=> trans-Dec-2-enoyl-[acp] + NADH + H+ (R04961, EC 1.3.1.9). Catalysed by enoyl-[acyl-carrier protein] reductase I: DVK85_08855; enoyl-[acyl-carrier protein] reductase / trans-2-enoyl-CoA reductase (NAD+): DVK85_08850; enoyl-[acyl-carrier protein] reductase II: DVK85_10120. Alternatively: Decanoyl-[acp] + NADP+ <=> trans-Dec-2-enoyl-[acp] + NADPH + H+ (R04962, EC 1.3.1.10). Catalysed by enoyl-[acyl-carrier protein] reductase I: DVK85_08855.
(17) Decanoyl-[acp] + Malonyl-[acyl-carrier protein] => 3-Oxododecanoyl-[acp]. Decanoyl-[acp] + Malonyl-[acyl-carrier protein] <=> 3-Oxododecanoyl-[acp] + CO2 + Acyl-carrier protein (R04963, EC 2.3.1.179). Catalysed by 3-oxoacyl-[acyl-carrier-protein] synthase II: fabF.
(18) 3-Oxododecanoyl-[acp] => (3R)-3-Hydroxydodecanoyl-[acyl-carrier protein]. (3R)-3-Hydroxydodecanoyl-[acyl-carrier protein] + NADP+ <=> 3-Oxododecanoyl-[acp] + NADPH + H+ (R04964, EC 1.1.1.100). Catalysed by 3-oxoacyl-[acyl-carrier protein] reductase: fabG, DVK85_12260.
(19) (3R)-3-Hydroxydodecanoyl-[acyl-carrier protein] => trans-Dodec-2-enoyl-[acp]. (3R)-3-Hydroxydodecanoyl-[acyl-carrier protein] <=> trans-Dodec-2-enoyl-[acp] + H2O (R04965, EC 4.2.1.59). Catalysed by UDP-3-O-[3-hydroxymyristoyl] N-acetylglucosamine deacetylase / 3-hydroxyacyl-[acyl-carrier-protein] dehydratase: DVK85_10290.
(20) trans-Dodec-2-enoyl-[acp] => Dodecanoyl-[acyl-carrier protein]. Dodecanoyl-[acyl-carrier protein] + NAD+ <=> trans-Dodec-2-enoyl-[acp] + NADH + H+ (R04724, EC 1.3.1.9). Catalysed by enoyl-[acyl-carrier protein] reductase I: DVK85_08855; enoyl-[acyl-carrier protein] reductase / trans-2-enoyl-CoA reductase (NAD+): DVK85_08850; enoyl-[acyl-carrier protein] reductase II: DVK85_10120. Alternatively: Dodecanoyl-[acyl-carrier protein] + NADP+ <=> trans-Dodec-2-enoyl-[acp] + NADPH + H+ (R04725, EC 1.3.1.10). Catalysed by enoyl-[acyl-carrier protein] reductase I: DVK85_08855.
(21) Dodecanoyl-[acyl-carrier protein] + Malonyl-[acyl-carrier protein] => 3-Oxotetradecanoyl-[acp]. Dodecanoyl-[acyl-carrier protein] + Malonyl-[acyl-carrier protein] <=> 3-Oxotetradecanoyl-[acp] + CO2 + Acyl-carrier protein (R04726, EC 2.3.1.179). Catalysed by 3-oxoacyl-[acyl-carrier-protein] synthase II: fabF.
(22) 3-Oxotetradecanoyl-[acp] => (3R)-3-Hydroxytetradecanoyl-[acyl-carrier protein]. (3R)-3-Hydroxytetradecanoyl-[acyl-carrier protein] + NADP+ <=> 3-Oxotetradecanoyl-[acp] + NADPH + H+ (R04566, EC 1.1.1.100). Catalysed by 3-oxoacyl-[acyl-carrier protein] reductase: fabG, DVK85_12260.
(23) (3R)-3-Hydroxytetradecanoyl-[acyl-carrier protein] => trans-Tetradec-2-enoyl-[acp]. (3R)-3-Hydroxytetradecanoyl-[acyl-carrier protein] <=> trans-Tetradec-2-enoyl-[acp] + H2O (R04568, EC 4.2.1.59). Catalysed by UDP-3-O-[3-hydroxymyristoyl] N-acetylglucosamine deacetylase / 3-hydroxyacyl-[acyl-carrier-protein] dehydratase: DVK85_10290.
(24) trans-Tetradec-2-enoyl-[acp] => Tetradecanoyl-[acp]. Tetradecanoyl-[acp] + NAD+ <=> trans-Tetradec-2-enoyl-[acp] + NADH + H+ (R04966, EC 1.3.1.9). Catalysed by enoyl-[acyl-carrier protein] reductase I: DVK85_08855; enoyl-[acyl-carrier protein] reductase / trans-2-enoyl-CoA reductase (NAD+): DVK85_08850; enoyl-[acyl-carrier protein] reductase II: DVK85_10120. Alternatively: Tetradecanoyl-[acp] + NADP+ <=> trans-Tetradec-2-enoyl-[acp] + NADPH + H+ (R04967, EC 1.3.1.10). Catalysed by enoyl-[acyl-carrier protein] reductase I: DVK85_08855.
(25) Tetradecanoyl-[acp] + Malonyl-[acyl-carrier protein] => 3-Oxohexadecanoyl-[acp]. Tetradecanoyl-[acp] + Malonyl-[acyl-carrier protein] <=> 3-Oxohexadecanoyl-[acp] + CO2 + Acyl-carrier protein (R04968, EC 2.3.1.179). Catalysed by 3-oxoacyl-[acyl-carrier-protein] synthase II: fabF.
(26) 3-Oxohexadecanoyl-[acp] => (3R)-3-Hydroxypalmitoyl-[acyl-carrier protein]. (3R)-3-Hydroxypalmitoyl-[acyl-carrier protein] + NADP+ <=> 3-Oxohexadecanoyl-[acp] + NADPH + H+ (R04543, EC 1.1.1.100). Catalysed by 3-oxoacyl-[acyl-carrier protein] reductase: fabG, DVK85_12260.
(27) (3R)-3-Hydroxypalmitoyl-[acyl-carrier protein] => trans-Hexadec-2-enoyl-[acp]. (3R)-3-Hydroxypalmitoyl-[acyl-carrier protein] <=> trans-Hexadec-2-enoyl-[acp] + H2O (R04544, EC 4.2.1.59). Catalysed by UDP-3-O-[3-hydroxymyristoyl] N-acetylglucosamine deacetylase / 3-hydroxyacyl-[acyl-carrier-protein] dehydratase: DVK85_10290.
(28) trans-Hexadec-2-enoyl-[acp] => Hexadecanoyl-[acp]. Hexadecanoyl-[acp] + NAD+ <=> trans-Hexadec-2-enoyl-[acp] + NADH + H+ (R04969, EC 1.3.1.9). Catalysed by enoyl-[acyl-carrier protein] reductase I: DVK85_08855; enoyl-[acyl-carrier protein] reductase / trans-2-enoyl-CoA reductase (NAD+): DVK85_08850; enoyl-[acyl-carrier protein] reductase II: DVK85_10120. Alternatively: Hexadecanoyl-[acp] + NADP+ <=> trans-Hexadec-2-enoyl-[acp] + NADPH + H+ (R04970, EC 1.3.1.10). Catalysed by enoyl-[acyl-carrier protein] reductase I: DVK85_08855.

Fatty acid biosynthesis, initiation (module M00082, complete in this genome):
(1) Acetyl-CoA => Malonyl-CoA. ATP + Acetyl-CoA + HCO3- <=> ADP + Orthophosphate + Malonyl-CoA (R00742, EC 6.4.1.2). Catalysed by acetyl-CoA carboxylase, biotin carboxylase subunit: accC (DVK85_04820); acetyl-CoA carboxylase carboxyl transferase subunit alpha: DVK85_01995; acetyl-CoA carboxylase carboxyl transferase subunit beta: accD (DVK85_03455); acetyl-CoA carboxylase biotin carboxyl carrier protein: accB (DVK85_04815).
(2) Malonyl-CoA => Malonyl-[acyl-carrier protein]. Malonyl-CoA + Acyl-carrier protein <=> CoA + Malonyl-[acyl-carrier protein] (R01626, EC 2.3.1.39). Catalysed by [acyl-carrier-protein] S-malonyltransferase: fabD (DVK85_08075).
(3) From the substrate of step 1: Acetyl-CoA => Acetyl-[acyl-carrier protein]. Reaction R01624. No gene is listed for this step.
(4) Acetyl-[acyl-carrier protein] + Malonyl-[acyl-carrier protein] => Acetoacetyl-[acp]. Reaction R04355 (fabF), as in step 1 of module M00083.
Alternative to steps 3-4: Acetyl-CoA + Malonyl-[acyl-carrier protein] => Acetoacetyl-[acp]. Acetyl-CoA + Malonyl-[acyl-carrier protein] <=> Acetoacetyl-[acp] + CoA + CO2 (R10707, EC 2.3.1.180). Catalysed by 3-oxoacyl-[acyl-carrier-protein] synthase III: DVK85_01755, DVK85_02230, DVK85_02450, DVK85_04810.

Further reactions:
(S)-3-Hydroxyhexadecanoyl-CoA <=> 3-Oxopalmitoyl-CoA. (S)-3-Hydroxyhexadecanoyl-CoA + NAD+ <=> 3-Oxopalmitoyl-CoA + NADH + H+ (R04737, EC 1.1.1.35). Catalysed by 3-hydroxyacyl-CoA dehydrogenase: DVK85_12720.
3-Oxopalmitoyl-CoA <=> Tetradecanoyl-CoA + Acetyl-CoA. Tetradecanoyl-CoA + Acetyl-CoA <=> CoA + 3-Oxopalmitoyl-CoA (R03991, EC 2.3.1.16). Catalysed by acetyl-CoA acyltransferase: DVK85_12725.
(S)-3-Hydroxytetradecanoyl-CoA <=> 3-Oxotetradecanoyl-CoA. (S)-3-Hydroxytetradecanoyl-CoA + NAD+ <=> 3-Oxotetradecanoyl-CoA + NADH (R04739, EC 1.1.1.35). Catalysed by 3-hydroxyacyl-CoA dehydrogenase: DVK85_12720.
3-Oxotetradecanoyl-CoA <=> Lauroyl-CoA + Acetyl-CoA. Lauroyl-CoA + Acetyl-CoA <=> CoA + 3-Oxotetradecanoyl-CoA (R03858, EC 2.3.1.16). Catalysed by acetyl-CoA acyltransferase: DVK85_12725.
(S)-3-Hydroxydodecanoyl-CoA <=> 3-Oxododecanoyl-CoA. (S)-3-Hydroxydodecanoyl-CoA + NAD+ <=> 3-Oxododecanoyl-CoA + NADH + H+ (R04741, EC 1.1.1.35). Catalysed by 3-hydroxyacyl-CoA dehydrogenase: DVK85_12720.
3-Oxododecanoyl-CoA <=> Decanoyl-CoA + Acetyl-CoA. Decanoyl-CoA + Acetyl-CoA <=> CoA + 3-Oxododecanoyl-CoA (R04742, EC 2.3.1.16). Catalysed by acetyl-CoA acyltransferase: DVK85_12725.
(S)-Hydroxydecanoyl-CoA <=> 3-Oxodecanoyl-CoA. (S)-Hydroxydecanoyl-CoA + NAD+ <=> 3-Oxodecanoyl-CoA + NADH + H+ (R04743, EC 1.1.1.35). Catalysed by 3-hydroxyacyl-CoA dehydrogenase: DVK85_12720.
3-Oxodecanoyl-CoA <=> Octanoyl-CoA + Acetyl-CoA. Octanoyl-CoA + Acetyl-CoA <=> CoA + 3-Oxodecanoyl-CoA (R03778, EC 2.3.1.16). Catalysed by acetyl-CoA acyltransferase: DVK85_12725.
(S)-3-Hydroxyoctanoyl-CoA <=> 3-Oxooctanoyl-CoA. (S)-3-Hydroxyoctanoyl-CoA + NAD+ <=> 3-Oxooctanoyl-CoA + NADH + H+ (R04745, EC 1.1.1.35). Catalysed by 3-hydroxyacyl-CoA dehydrogenase: DVK85_12720.
3-Oxooctanoyl-CoA <=> Hexanoyl-CoA + Acetyl-CoA. Hexanoyl-CoA + Acetyl-CoA <=> CoA + 3-Oxooctanoyl-CoA (R04747, EC 2.3.1.16). Catalysed by acetyl-CoA acyltransferase: DVK85_12725.
(S)-Hydroxyhexanoyl-CoA <=> 3-Oxohexanoyl-CoA. (S)-Hydroxyhexanoyl-CoA + NAD+ <=> 3-Oxohexanoyl-CoA + NADH + H+ (R04748, EC 1.1.1.35). Catalysed by 3-hydroxyacyl-CoA dehydrogenase: DVK85_12720.
3-Oxohexanoyl-CoA <=> Butanoyl-CoA + Acetyl-CoA. Acetyl-CoA + Butanoyl-CoA <=> CoA + 3-Oxohexanoyl-CoA (R01177, EC 2.3.1.16, 2.3.1.9). Catalysed by acetyl-CoA C-acetyltransferase: DVK85_11420; acetyl-CoA acyltransferase: DVK85_12725.
(S)-3-Hydroxybutanoyl-CoA <=> Acetoacetyl-CoA. (S)-3-Hydroxybutanoyl-CoA + NAD+ <=> Acetoacetyl-CoA + NADH + H+ (R01975, EC 1.1.1.35). Catalysed by 3-hydroxyacyl-CoA dehydrogenase: DVK85_12720.
Acetoacetyl-CoA <=> Acetyl-CoA. 2 Acetyl-CoA <=> CoA + Acetoacetyl-CoA (R00238, EC 2.3.1.16, 2.3.1.9). Catalysed by acetyl-CoA C-acetyltransferase: DVK85_11420; acetyl-CoA acyltransferase: DVK85_12725.
Hexadecanoic acid => Palmitoyl-CoA. ATP + Hexadecanoic acid + CoA <=> AMP + Palmitoyl-CoA + Diphosphate (R01280, EC 6.2.1.3). Catalysed by long-chain-fatty-acid---CoA ligase: DVK85_12700.
Hexadecanoyl-[acp] => 3-Oxostearoyl-[acp]. Hexadecanoyl-[acp] + Malonyl-[acyl-carrier protein] <=> 3-Oxostearoyl-[acp] + Acyl-carrier protein + CO2 (R07762, EC 2.3.1.179). Catalysed by 3-oxoacyl-[acyl-carrier-protein] synthase II: fabF.
3-Oxostearoyl-[acp] => (3R)-3-Hydroxyoctadecanoyl-[acyl-carrier protein]. 3-Oxostearoyl-[acp] + NADPH + H+ <=> (3R)-3-Hydroxyoctadecanoyl-[acyl-carrier protein] + NADP+ (R07763, EC 1.1.1.100). Catalysed by 3-oxoacyl-[acyl-carrier protein] reductase: fabG, DVK85_12260.
(2E)-Octadecenoyl-[acp] => Octadecanoyl-[acyl-carrier protein]. (2E)-Octadecenoyl-[acp] + NADH + H+ <=> Octadecanoyl-[acyl-carrier protein] + NAD+ (R07765, EC 1.3.1.9). Catalysed by enoyl-[acyl-carrier protein] reductase I: DVK85_08855; enoyl-[acyl-carrier protein] reductase II: DVK85_10120.
Links Octadecanoyl-[acyl-carrier protein] and Oleoyl-[acyl-carrier protein]. Octadecanoyl-[acyl-carrier protein] + 2 Reduced ferredoxin + Oxygen + 2 H+ <=> Oleoyl-[acyl-carrier protein] + 2 Oxidized ferredoxin + 2 H2O (R03370, EC 1.14.19.2). Catalysed by acyl-[acyl-carrier protein] desaturase: DVK85_05795.

Modules complete in this genome:
beta-Oxidation, acyl-CoA synthesis (M00086)
Fatty acid biosynthesis, initiation (M00082)
Fatty acid biosynthesis, elongation (M00083)

Related pathways:
Citrate cycle (TCA cycle)
